One subsystem of Lreu_ATCC53608 (Lactobacillus_reuteri_MM41A_GEM), a genome-scale metabolic model of Limosilactobacillus reuteri: 25 reactions and 11 genes.
The model file names no subsystems; reactions are grouped by the subsystem or pathway that their identifiers have in BiGG, VMH, KEGG or MetaCyc, so a group may be only a fragment of its pathway.

1. Acyl-(acyl carrier protein):phosphate acyltransferase (C12:0)
   Dodecanoyl-ACP (n-C12:0ACP) + H+ + Phosphate -> Acyl carrier protein + Dodecanoly-phosphate (n-C12:0)  (cytosol)
   Genes: b1094_missing and LRATCC53608_RS04205

2. Acyl-(acyl carrier protein):phosphate acyltransferase (C14:0)
   H+ + Myristoyl-ACP (n-C14:0ACP) + Phosphate -> Acyl carrier protein + Tetradecanoyl-phosphate (n-C14:0)  (cytosol)
   Genes: b1094_missing and LRATCC53608_RS04205

3. Acyl-(acyl carrier protein):phosphate acyltransferase (C14:1)
   H+ + Phosphate + Cis-tetradec-7-enoyl-[acyl-carrier protein] (n-C14:1) -> Acyl carrier protein + Tetradecanoyl-phosphate (n-C14:1)  (cytosol)
   Genes: b1094_missing and LRATCC53608_RS04205

4. Acyl-(acyl carrier protein):phosphate acyltransferase (C16:0)
   H+ + Palmitoyl-ACP (n-C16:0ACP) + Phosphate -> Acyl carrier protein + Hexadecanoyl-phosphate (n-C16:0)  (cytosol)
   Genes: b1094_missing and LRATCC53608_RS04205

5. Acyl-(acyl carrier protein):phosphate acyltransferase (C16:1)
   H+ + Hexadecanoyl acyl carrier protein + Phosphate -> Acyl carrier protein + Hexadecanoyl-phosphate (n-C16:1)  (cytosol)
   Genes: b1094_missing and LRATCC53608_RS04205

6. Acyl-(acyl carrier protein):phosphate acyltransferase (C18:0)
   H+ + Octadecanoyl-ACP (n-C18:0ACP) + Phosphate -> Acyl carrier protein + Octadecanoyl-phosphate (n-C18:0)  (cytosol)
   Genes: b1094_missing and LRATCC53608_RS04205

7. Acyl-(acyl carrier protein):phosphate acyltransferase (C18:1)
   H+ + Cis Octadec 2 enoyl acyl carrier protein + Phosphate -> Acyl carrier protein + Octadecanoyl-phosphate (n-C18:1)  (cytosol)
   Genes: b1094_missing and LRATCC53608_RS04205

8. Aldose reductase (acetol)
   Acetol cytosol + H+ + NADH -> (R)-Propane-1,2-diol + NAD+  (cytosol)
   Genes: LRATCC53608_RS00930

9. Cyclopropane fatty acid synthase (Phosphatidylethanolamine, n-C16:0), EC 2.1.1.79
   2 S-Adenosyl-L-methionine + Phosphatidylethanolamine (dihexadec-9enoyl, n-C16:1) -> 2 S-Adenosyl-L-homocysteine + Cyclopropane phosphatidylethanolamine (dihexadec-9,10-cyclo-anoyl, n-C16:0 cyclo) + 2 H+  (cytosol)
   Genes: LRATCC53608_RS09335

10. Cyclopropane fatty acid synthase (Phosphatidylglycerol, n-C16:0), EC 2.1.1.79
   2 S-Adenosyl-L-methionine + Phosphatidylglycerol (dihexadec-9-enoyl, n-C16:1) -> 2 S-Adenosyl-L-homocysteine + Cyclopropane phosphatidylglycerol (dihexadec-9,10-cyclo-anoyl, n-C16:0 cyclo) + 2 H+  (cytosol)
   Genes: LRATCC53608_RS09335

11. Cyclopropane fatty acid synthase (Phosphatidylethanolamine, n-C18:0), EC 2.1.1.79
   2 S-Adenosyl-L-methionine + Phosphatidylethanolamine (dioctadec-11-enoyl, n-C18:1) -> 2 S-Adenosyl-L-homocysteine + Cyclopropane phosphatidylethanolamine (dioctadec-11,12-cyclo-anoyl, n-C18:0 cyclo) + 2 H+  (cytosol)
   Genes: LRATCC53608_RS09335

12. Cyclopropane fatty acid synthase (Phosphatidylglycerol, n-C18:0), EC 2.1.1.79
   2 S-Adenosyl-L-methionine + Phosphatidylglycerol (dioctadec-11-enoyl, n-C18:1) -> 2 S-Adenosyl-L-homocysteine + Cyclopropane phosphatidylglycerol (dioctadec-11,12-cyclo-anoyl, n-C18:0 cyclo) + 2 H+  (cytosol)
   Genes: LRATCC53608_RS09335

13. CDP-diacylglycerol synthetase (n-C12:0), EC 2.7.7.41
   CTP + H+ + 1,2-didodecanoyl-sn-glycerol 3-phosphate -> CDP-1,2-didodecanoylglycerol + Diphosphate  (cytosol)
   Genes: LRATCC53608_RS06135

14. CDP-diacylglycerol synthetase (n-C14:0), EC 2.7.7.41
   CTP + H+ + 1,2-ditetradecanoyl-sn-glycerol 3-phosphate -> CDP-1,2-ditetradecanoylglycerol + Diphosphate  (cytosol)
   Genes: LRATCC53608_RS06135

15. CDP-diacylglycerol synthetase (n-C14:1), EC 2.7.7.41
   CTP + H+ + 1,2-ditetradec-7-enoyl-sn-glycerol 3-phosphate -> CDP-1,2-ditetradec-7-enoylglycerol + Diphosphate  (cytosol)
   Genes: LRATCC53608_RS06135

16. CDP-diacylglycerol synthetase (n-C16:0), EC 2.7.7.41
   CTP + H+ + 1,2-dihexadecanoyl-sn-glycerol 3-phosphate -> CDP-1,2-dihexadecanoylglycerol + Diphosphate  (cytosol)
   Genes: LRATCC53608_RS06135

17. CDP-diacylglycerol synthetase (n-C16:1), EC 2.7.7.41
   CTP + H+ + 1,2-dihexadec-9-enoyl-sn-glycerol 3-phosphate -> CDP-1,2-dihexadec-9-enoylglycerol + Diphosphate  (cytosol)
   Genes: LRATCC53608_RS06135

18. CDP-diacylglycerol synthetase (n-C18:0), EC 2.7.7.41
   CTP + H+ + 1,2-dioctadecanoyl-sn-glycerol 3-phosphate -> CDP-1,2-dioctadecanoylglycerol + Diphosphate  (cytosol)
   Genes: LRATCC53608_RS06135

19. CDP-diacylglycerol synthetase (n-C18:1), EC 2.7.7.41
   CTP + H+ + 1,2-dioctadec-11-enoyl-sn-glycerol 3-phosphate -> CDP-1,2-dioctadec-11-enoylglycerol + Diphosphate  (cytosol)
   Genes: LRATCC53608_RS06135

20. Glycerol 3 phosphate dehydrogenase  NAD, EC 1.1.1.8, 1.1.1.94
   Dihydroxyacetone phosphate + H+ + NADH <-> Glycerol 3-phosphate + NAD+  (cytosol)
   Genes: LRATCC53608_RS07920

21. Glycerophosphodiester phosphodiesterase (Glycerophosphocholine), EC 3.1.4.2, 3.1.4.46
   Sn-Glycero-3-phosphocholine + H2O -> Choline + Glycerol 3-phosphate + H+  (cytosol)
   Genes: (LRATCC53608_RS00360 or LLMG_RS00415_missing) or (lp_2344_missing or lp_1328_missing or LRATCC53608_RS00360 or lp_1578_missing)

22. Glycerophosphodiester phosphodiesterase (Glycerophosphoethanolamine), EC 3.1.4.2, 3.1.4.46
   Sn-Glycero-3-phosphoethanolamine + H2O -> Ethanolamine + Glycerol 3-phosphate + H+  (cytosol)
   Genes: (LRATCC53608_RS00360 or LLMG_RS00415_missing) or (lp_2344_missing or lp_1328_missing or LRATCC53608_RS00360 or lp_1578_missing)

23. Glycerophosphodiester phosphodiesterase (Glycerophosphoserine), EC 3.1.4.46
   Glycerophosphoserine + H2O -> Glycerol 3-phosphate + H+ + L-Serine  (cytosol)
   Genes: (LRATCC53608_RS00360 or LLMG_RS00415_missing) or (lp_2344_missing or lp_1328_missing or LRATCC53608_RS00360 or lp_1578_missing)

24. Glycerophosphodiester phosphodiesterase (Glycerophosphoglycerol), EC 3.1.4.46
   Glycerophosphoglycerol + H2O -> Glycerol 3-phosphate + Glycerol + H+  (cytosol)
   Genes: (LRATCC53608_RS00360 or LLMG_RS00415_missing) or (lp_2344_missing or lp_1328_missing or LRATCC53608_RS00360 or lp_1578_missing)

25. Glycerophosphodiester phosphodiesterase (Glycerophosphoinositol), EC 3.1.4.44
   Sn-Glycero-3-phospho-1-inositol + H2O -> Glycerol 3-phosphate + H+ + Myo-Inositol  (cytosol)
   Genes: (LRATCC53608_RS00360 or LLMG_RS00415_missing) or (lp_2344_missing or lp_1328_missing or LRATCC53608_RS00360 or lp_1578_missing)

Subsystem: Glycerophospholipid metabolism